Membrane Lipid Metabolism in Burkholderia gladioli
Subsystem of Burkholderia.gladioli_12_model (LanCong07/maize), a genome-scale metabolic model of Burkholderia gladioli. It holds 13 reactions and 2 genes.
The model file names no subsystems; reactions are grouped by the subsystem or pathway that their identifiers have in BiGG, VMH, KEGG or MetaCyc, so a group may be only a fragment of its pathway.

1. Acetyl-CoA C-acetyltransferase (ACACT1r), EC 2.3.1.9
   2 Acetyl-CoA <=> Acetoacetyl-CoA + Coenzyme A  (cytosol)

2. Acetyl-CoA C-acyltransferase (hexanoyl-CoA) (r) (ACACT3r), EC 2.3.1.9
   Acetyl-CoA + Hexanoyl-CoA (n-C6:0CoA) <=> 3-Oxooctanoyl-CoA + Coenzyme A  (cytosol)

3. Acetyl-CoA carboxylase (ACCOAC), EC 6.4.1.2
   Acetyl-CoA + ATP + Bicarbonate => ADP + H+ + Malonyl CoA + Phosphate  (cytosol)

4. Acyl-CoA dehydrogenase (hexanoyl-CoA) (ACOAD2f), EC 1.3.99.3
   Flavin adenine dinucleotide oxidized + Hexanoyl-CoA (n-C6:0CoA) <=> Flavin adenine dinucleotide reduced + Trans-Hex-2-enoyl-CoA  (cytosol)
   Genes: bin2_SPAdes_re_assembly_contigs_fa_73

5. Acyl-CoA dehydrogenase (octanoyl-CoA) (ACOAD3f), EC 1.3.3.6, 1.3.8.7, 1.3.8.8, 1.3.99.-, 1.3.99.3
   Flavin adenine dinucleotide oxidized + Octanoyl-CoA (n-C8:0CoA) <=> Flavin adenine dinucleotide reduced + Trans-Oct-2-enoyl-CoA  (cytosol)
   Genes: bin2_SPAdes_re_assembly_contigs_fa_73

6. Acyl-CoA dehydrogenase (decanoyl-CoA) (ACOAD4f), EC 1.3.99.3
   Decanoyl-CoA (n-C10:0CoA) + Flavin adenine dinucleotide oxidized <=> Trans-Dec-2-enoyl-CoA + Flavin adenine dinucleotide reduced  (cytosol)
   Genes: bin2_SPAdes_re_assembly_contigs_fa_73

7. Acyl-CoA dehydrogenase (dodecanoyl-CoA) (ACOAD5f), EC 1.3.3.6, 1.3.8.7, 1.3.8.8, 1.3.99.-, 1.3.99.3
   Dodecanoyl-CoA (n-C12:0CoA) + Flavin adenine dinucleotide oxidized <=> Trans-Dodec-2-enoyl-CoA + Flavin adenine dinucleotide reduced  (cytosol)
   Genes: bin2_SPAdes_re_assembly_contigs_fa_73

8. Acyl-CoA dehydrogenase (tetradecanoyl-CoA) (ACOAD6f), EC 1.3.3.6, 1.3.8.7, 1.3.8.8, 1.3.8.9, 1.3.99.-, 1.3.99.3
   Flavin adenine dinucleotide oxidized + Tetradecanoyl-CoA (n-C14:0CoA) <=> Flavin adenine dinucleotide reduced + Trans-Tetradec-2-enoyl-CoA  (cytosol)
   Genes: bin2_SPAdes_re_assembly_contigs_fa_73

9. Acyl-CoA dehydrogenase (hexadecanoyl-CoA) (ACOAD7f), EC 1.3.3.6, 1.3.8.7, 1.3.8.8, 1.3.8.9, 1.3.99.-, 1.3.99.3
   Flavin adenine dinucleotide oxidized + Palmitoyl-CoA (n-C16:0CoA) <=> Flavin adenine dinucleotide reduced + Trans-Hexadec-2-enoyl-CoA  (cytosol)
   Genes: bin2_SPAdes_re_assembly_contigs_fa_14 or bin2_SPAdes_re_assembly_contigs_fa_73

10. Acyl-CoA dehydrogenase (octadecanoyl-CoA) (ACOAD8f)
   Flavin adenine dinucleotide oxidized + Stearoyl-CoA (n-C18:0CoA) <=> Flavin adenine dinucleotide reduced + Trans-Octadec-2-enoyl-CoA  (cytosol)
   Genes: bin2_SPAdes_re_assembly_contigs_fa_14 or bin2_SPAdes_re_assembly_contigs_fa_73

11. Acetyl-CoA:oxalate CoA-transferase (ACOXT)
   Acetyl-CoA + Oxalate <=> Acetate + Oxalyl-CoA  (cytosol)
   Genes: bin2_SPAdes_re_assembly_contigs_fa_73

12. Acyl-CoA dehydrogenase (butanoyl-CoA) (ACOAD1f), EC 1.3.3.6, 1.3.8.1, 1.3.8.7, 1.3.99.-, 1.3.99.3
   Butanoyl-CoA + Flavin adenine dinucleotide oxidized => Crotonoyl-CoA + Flavin adenine dinucleotide reduced  (cytosol)
   Genes: bin2_SPAdes_re_assembly_contigs_fa_73

13. Acyl-CoA dehydrogenase (butanoyl-CoA) (ACOAD1fr)
   Crotonoyl-CoA + Flavin adenine dinucleotide reduced => Butanoyl-CoA + Flavin adenine dinucleotide oxidized  (cytosol)
   Genes: bin2_SPAdes_re_assembly_contigs_fa_73

Genes: bin2_SPAdes_re_assembly_contigs_fa_73, bin2_SPAdes_re_assembly_contigs_fa_14